Alanine, aspartate and glutamate metabolism in an organism or community that the file does not name
Subsystem of Model Exported from COBRA Toolbox (emilpaulitz/PCM), a genome-scale metabolic model of an organism or community that the file does not name. It holds 39 reactions and 17 genes.

- adenylo-succinate + 1.83415 prot_G00200 => Adenosine 5-monophosphate + Fumarate in the chloroplast. N6-(1,2-dicarboxyethyl)AMP AMP-lyase (fumarate-forming) (EC 4.3.2.2), encoded by ATN13_1G41600.
- L-Arginine + 2 H+, proton + Fumarate + 0.00456598 prot_G01394 => N-(L-Arginino)succinate in the chloroplast. 2-(Nomega-L-arginino)succinate arginine-lyase (fumarate-forming) (reversible) (EC 4.3.2.1), encoded by ATN13_5G19190.
- N-(L-Arginino)succinate + 0.00456598 prot_G01394 => L-Arginine + 2 H+, proton + Fumarate in the chloroplast. 2-(Nomega-L-arginino)succinate arginine-lyase (fumarate-forming) (EC 4.3.2.1), encoded by ATN13_5G19190.
- NADH + alpha-Ketoglutarate, 2-Oxoglutarate + Glutamine + H+, proton + 0.801452 prot_G01546 => 2 Glutamate + NAD+ in the chloroplast. L-glutamate:NAD+ oxidoreductase (transaminating) (EC 1.4.1.14), encoded by ATN13_5G52560.
- H2O, water + Glutamate + NAD+ + 0.414779 prot_Q9LV03 => NADH + alpha-Ketoglutarate, 2-Oxoglutarate + H+, proton + Ammonia in the chloroplast. L-glutamate:NAD+ oxidoreductase (deaminating) (EC 1.4.1.14, 1.4.1.2, 1.4.1.3), encoded by At5g53460. Imported from aragem model, gpr from Uniprot
- NADPH + alpha-Ketoglutarate, 2-Oxoglutarate + Glutamine + H+, proton + 1.33894 prot_G01546 => NADP+ + 2 Glutamate in the chloroplast. L-glutamate:NADP+ oxidoreductase (transaminating) (EC 1.4.1.13), encoded by ATN13_5G52560.
- H2O, water + NADP+ + Glutamate + 0.447201 prot_standard => NADPH + alpha-Ketoglutarate, 2-Oxoglutarate + H+, proton + Ammonia in the chloroplast. L-glutamate:NADP+ oxidoreductase (deaminating) (EC 1.4.1.13, 1.4.1.3, 1.4.1.4), no gene assigned. Imported from aragem model, gpr from Uniprot
- NADH + alpha-Ketoglutarate, 2-Oxoglutarate + H+, proton + Ammonia + 0.168154 prot_Q9LV03 => H2O, water + Glutamate + NAD+ in the chloroplast. L-glutamate:NAD+ oxidoreductase (deaminating) (reversible) (EC 1.4.1.14, 1.4.1.2, 1.4.1.3), encoded by At5g53460. Imported from aragem model, gpr from Uniprot
- H2O, water + 2 Adenosine 5-triphosphate + CO2, carbon dioxide + Ammonia + 6.30003 prot_Q42601 => 2 Adenosine 5-diphosphate + Orthophosphate + 3 H+, proton + Carbamoyl phosphate in the chloroplast. carbon-dioxide:ammonia ligase (ADP-forming,carbamate-phosphorylating) (EC 6.3.4.16), encoded by At1g29900. Imported from aragem model, gpr from Uniprot
- NADPH + alpha-Ketoglutarate, 2-Oxoglutarate + H+, proton + Ammonia + 0.447201 prot_standard => H2O, water + NADP+ + Glutamate in the chloroplast. L-glutamate:NADP+ oxidoreductase (deaminating) (reversible) (EC 1.4.1.13, 1.4.1.3, 1.4.1.4), no gene assigned. Imported from aragem model, gpr from Uniprot
- H2O, water + Glutamine + 2.9523 prot_G00644 => Glutamate + Ammonia in the chloroplast. L-glutamine amidohydrolase (EC 1.4.7.1, 2.6.1.85, 6.3.4.2, 6.3.5.5), encoded by ATN13_2G28130.
- Glutamate + H+, proton + 0.447201 prot_standard => 4-Aminobutanoate + CO2, carbon dioxide in the chloroplast. L-glutamate 1-carboxy-lyase (4-aminobutanoate-forming) (EC 4.1.1.15), no gene assigned. Evidence and GPR from Uniprot or BRENDA
- alpha-Ketoglutarate, 2-Oxoglutarate + H+, proton + 4-Aminobutanoate + 0.447201 prot_standard => Glutamate + Succinate semialdehyde in the chloroplast. 4-aminobutanoate:2-oxoglutarate aminotransferase (EC 2.6.1.19), no gene assigned. Evidence and GPR from Uniprot or BRENDA
- Glutamate + Oxaloacetate + 0.0205715 prot_G00455 => alpha-Ketoglutarate, 2-Oxoglutarate + Aspartate in the chloroplast. L-Aspartate:2-oxoglutarate aminotransferase (reversible) (EC 2.6.1.1), encoded by ATN13_2G22030.
- alpha-Ketoglutarate, 2-Oxoglutarate + Aspartate + 0.0205715 prot_G00455 => Glutamate + Oxaloacetate in the chloroplast. L-Aspartate:2-oxoglutarate aminotransferase (EC 2.6.1.1), encoded by ATN13_2G22030.
- Glutamate + Oxaloacetate + 0.0206248 prot_G01072 => alpha-Ketoglutarate, 2-Oxoglutarate + Aspartate in the chloroplast. L-Aspartate:2-oxoglutarate aminotransferase (reversible) (EC 2.6.1.1), encoded by ATN13_4G39090.
- alpha-Ketoglutarate, 2-Oxoglutarate + Aspartate + 0.0206248 prot_G01072 => Glutamate + Oxaloacetate in the chloroplast. L-Aspartate:2-oxoglutarate aminotransferase (EC 2.6.1.1), encoded by ATN13_4G39090.
- Diphosphate, Pyrophosphate + Glutamate + 5-phospho-beta-D-ribosylaminium + 0.00688849 prot_G00551 => H2O, water + Glutamine + 5-Phosphoribosyl 1-pyrophosphate in the chloroplast. 5-phosphoribosylamine:diphosphate phospho-alpha-D-ribosyltransferase (glutamate-amidating) (EC 2.4.2.14), encoded by ATN13_2G16730.
- H2O, water + Glutamine + 5.08203 prot_G00603 => Glutamate + Ammonia in the chloroplast. L-glutamine amidohydrolase (EC 1.4.7.1, 2.6.1.85, 6.3.4.2, 6.3.5.5), encoded by ATN13_2G40270.
- Diphosphate, Pyrophosphate + Glutamate + 5-phospho-beta-D-ribosylaminium + 0.00679928 prot_G00986 => H2O, water + Glutamine + 5-Phosphoribosyl 1-pyrophosphate in the chloroplast. 5-phosphoribosylamine:diphosphate phospho-alpha-D-ribosyltransferase (glutamate-amidating) (EC 2.4.2.14), encoded by ATN13_4G42020.
- H2O, water + Glutamine + 5.05549 prot_G01294 => Glutamate + Ammonia in the chloroplast. L-glutamine amidohydrolase (EC 1.4.7.1, 2.6.1.85, 6.3.4.2, 6.3.5.5), encoded by ATN13_5G13020.
- Diphosphate, Pyrophosphate + Glutamate + 5-phospho-beta-D-ribosylaminium + 0.00646621 prot_G01130 => H2O, water + Glutamine + 5-Phosphoribosyl 1-pyrophosphate in the chloroplast. 5-phosphoribosylamine:diphosphate phospho-alpha-D-ribosyltransferase (glutamate-amidating) (EC 2.4.2.14), encoded by ATN13_4G45990.
- H2O, water + Glutamine + 6.92613 prot_G01546 => Glutamate + Ammonia in the chloroplast. L-glutamine amidohydrolase (EC 1.4.7.1, 2.6.1.85, 6.3.4.2, 6.3.5.5), encoded by ATN13_5G52560.
- Glutamate + Succinate semialdehyde + 0.447201 prot_standard => alpha-Ketoglutarate, 2-Oxoglutarate + H+, proton + 4-Aminobutanoate in the chloroplast. 4-aminobutanoate:2-oxoglutarate aminotransferase (reversible) (EC 2.6.1.19), no gene assigned. Evidence and GPR from Uniprot or BRENDA
- H2O, water + 2-Oxoglutaramate + 0.0577463 prot_Q8RUF8 => alpha-Ketoglutarate, 2-Oxoglutarate + H+, proton + Ammonia in the chloroplast. 2-oxoglutaramate amidohydrolase (EC 3.5.1.111, 3.5.1.3), encoded by At5g12040. Imported from aragem model, gpr from Uniprot
- H2O, water + 2-Oxosuccinamate + 9.74155 prot_Q8RUF8 => Oxaloacetate + H+, proton + Ammonia in the chloroplast. 2-oxosuccinamate amidohydrolase (EC 3.5.1.3), encoded by At5g12040. Imported from aragem model, gpr from Uniprot
- Oxaloacetate + L-Alanine + 0.104385 prot_G00455 => Pyruvate + Aspartate in the chloroplast. Asp aminotransferase (EC 2.6.1.12), encoded by ATN13_2G22030.
- Pyruvate + Aspartate + 0.191936 prot_G00455 => Oxaloacetate + L-Alanine in the chloroplast. Asp aminotransferase (reversible) (EC 2.6.1.12), encoded by ATN13_2G22030.
- Oxaloacetate + L-Alanine + 0.00607673 prot_G01072 => Pyruvate + Aspartate in the chloroplast. Asp aminotransferase (EC 2.6.1.12), encoded by ATN13_4G39090.
- Pyruvate + Aspartate + 0.0139394 prot_G01072 => Oxaloacetate + L-Alanine in the chloroplast. Asp aminotransferase (reversible) (EC 2.6.1.12), encoded by ATN13_4G39090.
- H2O, water + O2, oxygen + Aspartate + 1.56284 prot_G01210 => Hydrogen peroxide + Oxaloacetate + Ammonia in the chloroplast. L-Aspartic acid:oxygen oxidoreductase (deaminating) (EC 1.4.3.16), encoded by ATN13_5G22570.
- H2O, water + Adenosine 5-triphosphate + Aspartate + Glutamine + 0.447201 prot_standard => Adenosine 5-monophosphate + Diphosphate, Pyrophosphate + Glutamate + H+, proton + L-Asparagine in the chloroplast. L-aspartate:L-glutamine amido-ligase (AMP-forming) (EC 6.3.5.4), no gene assigned.
- H2O, water + L-Asparagine + 0.447201 prot_standard => Aspartate + Ammonia in the chloroplast. L-asparagine amidohydrolase (EC 3.5.1.1, 3.5.1.38, 3.5.5.4), no gene assigned. Evidence and GPR from Uniprot or BRENDA
- Adenosine 5-triphosphate + Aspartate + L-Citrulline + 0.723877 prot_G01023 => Adenosine 5-monophosphate + Diphosphate, Pyrophosphate + N-(L-Arginino)succinate in the chloroplast. L-Citrulline:L-aspartate ligase (AMP-forming) (EC 6.3.4.5), encoded by ATN13_4G31850.
- H2O, water + Succinate semialdehyde + NAD+ + 0.447201 prot_standard => NADH + Succinate + H+, proton in the chloroplast. succinate-semialdehyde:NAD+ oxidoreductase (EC 1.2.1.16, 1.2.1.24), no gene assigned. Evidence and GPR from Uniprot or BRENDA
- H2O, water + Glutamine + 5-Phosphoribosyl 1-pyrophosphate + 0.00688849 prot_G00551 => Diphosphate, Pyrophosphate + Glutamate + 5-phospho-beta-D-ribosylaminium in the chloroplast. 5-phosphoribosylamine:diphosphate phospho-alpha-D-ribosyltransferase (glutamate-amidating) (reversible) (EC 2.4.2.14), encoded by ATN13_2G16730.
- H2O, water + Glutamine + 5-Phosphoribosyl 1-pyrophosphate + 0.00679928 prot_G00986 => Diphosphate, Pyrophosphate + Glutamate + 5-phospho-beta-D-ribosylaminium in the chloroplast. 5-phosphoribosylamine:diphosphate phospho-alpha-D-ribosyltransferase (glutamate-amidating) (reversible) (EC 2.4.2.14), encoded by ATN13_4G42020.
- H2O, water + Glutamine + 5-Phosphoribosyl 1-pyrophosphate + 0.00646621 prot_G01130 => Diphosphate, Pyrophosphate + Glutamate + 5-phospho-beta-D-ribosylaminium in the chloroplast. 5-phosphoribosylamine:diphosphate phospho-alpha-D-ribosyltransferase (glutamate-amidating) (reversible) (EC 2.4.2.14), encoded by ATN13_4G45990.
- adenylo-succinate + 1.85307 prot_G01165 => Adenosine 5-monophosphate + Fumarate in the chloroplast. N6-(1,2-dicarboxyethyl)AMP AMP-lyase (fumarate-forming) (EC 4.3.2.2), encoded by ATN13_4G25710.